# De Novo Triacylglycerol Biosynthesis TG(18:0/18:3(6Z,9Z,12Z)/16:1(9Z)) (SMP0152395)

Organism: Bos taurus
Category: Metabolite Pathway / Metabolic
Propagated by homology from SMP0018605

## Summary
A triglyceride (TG, triacylglycerol, TAG, or triacylglyceride) is an ester derived from glycerol and three fatty acids. Triglycerides are the main constituents of body fat in humans and other animals, as well as vegetable fat. They are also present in the blood to enable the bidirectional transference of adipose fat and blood glucose from the liver, and are a major component of human skin oils. (Wikipedia) De novo biosynthesis of triglycerides is also known as the phosphatidic acid pathway, and it is mainly associated with the liver and adipose tissue. All membrane-localized enzymes are coloured dark green in the image. First, dihydroxyacetone phosphate (or glycerone phosphate) from glycolysis is used by the cytosolic enzyme glycerol-3-phosphate dehydrogenase [NAD(+)] to synthesize sn-glycerol 3-phosphate. Second, the mitochondrial outer membrane enzyme glycerol-3-phosphate acyltransferase esterifies an acyl-group to the sn-1 position of sn-glycerol 3-phosphate to form 1-acyl-sn-glycerol 3-phosphate (lysophosphatidic acid or LPA). The next three steps are localized to the endoplasmic reticulum membrane. The enzyme 1-acyl-sn-glycerol-3-phosphate acyltransferase converts LPA into phosphatidic acid (1,2-diacyl-sn-glycerol 3-phosphate) by esterifying an acyl-group to the sn-2 position of the glycerol backbone. Next, magnesium-dependent phosphatidate phosphatase catalyzes the conversion of phosphatidic acid into diacylglycerol. Last, the enzyme diacylglycerol O-acyltransferase synthesizes triacylglycerol from diacylglycerol and a fatty acyl-CoA.

## Reactions among these elements
1. Dihydroxyacetone phosphate + NADH => Glycerol 3-phosphate + NAD; catalysed by Glycerol-3-phosphate dehydrogenase [NAD(+)], cytoplasmic (GPD1)
2. Stearoyl-CoA + Glycerol 3-phosphate => Coenzyme A + LysoPA(18:0/0:0); catalysed by Glycerol-3-phosphate acyltransferase (GNPAT), glycerol-3-phosphate acyltransferase
3. LysoPA(18:0/0:0) + γ-Linolenoyl-CoA => Coenzyme A + PA(18:0/18:3(6Z,9Z,12Z)); catalysed by 1-Acyl-sn-glycerol-3-phosphate acyltransferase (AGPAT1)
4. PA(18:0/18:3(6Z,9Z,12Z)) + Water => DG(18:0/18:3(6Z,9Z,12Z)/0:0) + Phosphate; catalysed by Phosphatidate phosphatase
5. DG(18:0/18:3(6Z,9Z,12Z)/0:0) + Palmitoleyl-CoA => TG(18:0/18:3(6Z,9Z,12Z)/16:1(9Z)) + Coenzyme A; catalysed by Diacylglycerol O-acyltransferase

## Proteins
Glycerol-3-phosphate dehydrogenase [NAD(+)], cytoplasmic (GPD1, Q5EA88)

## Metabolites
Coenzyme A; DG(18:0/18:3(6Z,9Z,12Z)/0:0); Dihydroxyacetone phosphate; Glycerol 3-phosphate; Hydrogen Ion; LysoPA(18:0/0:0); NAD; NADH; PA(18:0/18:3(6Z,9Z,12Z)); Palmitoleyl-CoA; Phosphate; Stearoyl-CoA; TG(18:0/18:3(6Z,9Z,12Z)/16:1(9Z)); Water; γ-Linolenoyl-CoA

## References
PMID 16305752, PMID 16276094, PMID 11860120, PMID 19393038, PMID 11827942, PMID 12077321